Chloroalkane and chloroalkene degradation in Lactobacillus sp. HMSC068F07
Subsystem of Lactobacillus sp. HMSC068F07 (Tjmoutinho/Lactobacillus), a genome-scale metabolic model of Lactobacillus sp. HMSC068F07. It holds 3 reactions and 3 genes.
The model file names no subsystems; reactions are grouped by the subsystem or pathway that their identifiers have in BiGG, VMH, KEGG or MetaCyc, so a group may be only a fragment of its pathway.

1. trans-3-Chloro-2-propene-1-ol:NAD+ oxidoreductase, EC 1.1.1.1
   NAD + trans-3-Chloro-2-propene-1-ol <-> NADH + H+ + 3-Chloroallyl aldehyde  (cytosol)
   Genes: 1739365_._3_._peg_._1615 or 1739365_._3_._peg_._564

2. cis-3-Chloro-2-propene-1-ol:NAD+ oxidoreductase, EC 1.1.1.1
   NAD + cis-3-Chloro-2-propene-1-ol <-> NADH + H+ + cis-3-Chloroallyl aldehyde  (cytosol)
   Genes: 1739365_._3_._peg_._1615 or 1739365_._3_._peg_._564

3. dichloromethane chloride-lyase (adding H2O; chloride-hydrolysing; formaldehyde-forming), EC 4.5.1.3
   H2O + Dichloromethane <-> Formaldehyde + 2 H+ + 2 Cl-  (cytosol)
   Genes: 1739365_._3_._peg_._330

Genes: 1739365_._3_._peg_._1615, 1739365_._3_._peg_._564, 1739365_._3_._peg_._330